One subsystem of 2702.336 (emmamglass/bacterialvaginosis_interactions), a genome-scale metabolic model of Gardnerella vaginalis: 4 reactions and 3 genes.
The model file names no subsystems; reactions are grouped by the subsystem or pathway that their identifiers have in BiGG, VMH, KEGG or MetaCyc, so a group may be only a fragment of its pathway.
Gene identifiers with a prefix, such as sbr:SY1_23010, appear to be sequence matches in KEGG and can belong to other species.

1. ATP:riboflavin 5'-phosphotransferase, EC 2.7.1.26
   Riboflavin + ATP ⇌ ADP + FMN  (cytosol)
   Genes: sbr:SY1_23010 or gva:HMPREF0424_0288

2. ATP:FMN adenylyltransferase, EC 2.7.7.2
   ATP + FMN → FAD + PPi  (cytosol)
   Genes: sbr:SY1_23010 or gva:HMPREF0424_0288

3. 5-amino-6-(5-phosphoribitylamino)uracil phosphatase, EC 3.1.3.-, 3.1.3.104
   5-Amino-6--5-phosphoribitylaminouracil + H2O → 4--1-D-Ribitylamino-5-aminouracil + Phosphate  (cytosol)
   Genes: lbw:C3V36_08805

4. FAD nucleotidohydrolase, EC 3.6.1.18, 3.6.1.9
   FAD + H2O → FMN + AMP + 2 H+  (cytosol)

Genes: sbr:SY1_23010, gva:HMPREF0424_0288, lbw:C3V36_08805

Subsystem: Riboflavin metabolism